Path2Models BMID000000142708: Valine, leucine and isoleucine degradation
Organism: Oligotropha carboxidovorans (strain ATCC 49405 / DSM 1227 / OM5)
21 reactions and 25 genes.
The model assigns no subsystems; reactions are grouped by the KEGG pathway of their KEGG reaction, so a group may be only a fragment of its pathway. Arrows are two-way because the pipeline did not curate directions.

1. succinyl-CoA:acetoacetate CoA-transferase, EC 2.8.3.5
   acetoacetate + succinyl-CoA(5-) ⇌ acetoacetyl-CoA(4-) + succinate(2-)  (intracellular)
   Genes: OCA5_c28490 or OCA5_c28500

2. Acetyl-CoA:acetyl-CoA C-acetyltransferase, EC 2.3.1.16, 2.3.1.9
   CoA + acetoacetyl-CoA(4-) ⇌ 2 acetyl-CoA(4-)  (intracellular)
   Genes: OCA5_c04030 or OCA5_c06900 or OCA5_c27460 or OCA5_c29670

3. 3-Hydroxyisopentyl-CoA hydro-lyase, EC 4.2.1.17
   H2O + 3-methylbut-2-enoyl-CoA ⇌ 3-hydroxyisovaleryl-CoA  (intracellular)
   Genes: OCA5_c27450

4. (2S,3S)-3-Hydroxy-2-methylbutanoyl-CoA hydro-liase, EC 4.2.1.17
   H2O + 2-methylbut-2-enoyl-CoA ⇌ (2S,3S)-3-hydroxy-2-methylbutanoyl-CoA(4-)  (intracellular)
   Genes: OCA5_c27450

5. (2S,3S)-3-hydroxy-2-methylbutanoyl-CoA:NAD+ oxidoreductase, EC 1.1.1.178, 1.1.1.35
   H(+) + NADH(2-) + 2-methylacetoacetyl-CoA(4-) ⇌ (2S,3S)-3-hydroxy-2-methylbutanoyl-CoA(4-) + NAD(+)  (intracellular)
   Genes: OCA5_c27450

6. enzyme N6-(dihydrolipoyl)lysine:NAD+ oxidoreductase, EC 1.8.1.4
   H(+) + NADH(2-) + Enzyme N6-(lipoyl)lysine ⇌ dihydrolipoylprotein + NAD(+)  (intracellular)
   Genes: OCA5_c17520 or OCA5_c33590 or OCA5_c33610 or OCA5_c33620 or OCA5_c10070 or OCA5_c17470 or OCA5_c17480 or OCA5_c17490

7. (S)-2-methylbutanoyl-CoA:enzyme N6-(dihydrolipoyl)lysine S-(2-methylbutanoyl)transferase, EC 2.3.1.168
   dihydrolipoylprotein + 2-methylbutanoyl-CoA ⇌ CoA + [Dihydrolipoyllysine-residue (2-methylpropanoyl)transferase] S-(2-methylbutanoyl)dihydrolipoyllysine  (intracellular)
   Genes: OCA5_c17520 or OCA5_c33590

8. R07604, EC 1.2.4.4
   H(+) + [Dihydrolipoyllysine-residue (2-methylpropanoyl)transferase] S-(2-methylbutanoyl)dihydrolipoyllysine + Thiamine diphosphate ⇌ 2-Methyl-1-hydroxybutyl-TPP + Enzyme N6-(lipoyl)lysine  (intracellular)
   Genes: OCA5_c17520 or OCA5_c33590

9. R07603, EC 1.2.4.4
   2 H(+) + (S)-3-methyl-2-oxovalerate + Thiamine diphosphate ⇌ CO(2) + 2-Methyl-1-hydroxybutyl-TPP  (intracellular)
   Genes: OCA5_c17520 or OCA5_c33590

10. (S)-Methylmalonate semialdehyde:NAD+ oxidoreductase (CoA-propanoylating), EC 1.2.1.27
   CoA + NAD(+) + (S)-methylmalonate semialdehyde ⇌ NADH(2-) + CO(2) + propionyl-CoA(4-)  (intracellular)
   Genes: OCA5_c06330 or OCA5_c11920

11. 3-Hydroxy-2-methylpropanoate:NAD+ oxidoreductase, EC 1.1.1.31, 1.1.1.35
   3-hydroxy-2-isobutyrate + NAD(+) ⇌ H(+) + NADH(2-) + (S)-methylmalonate semialdehyde  (intracellular)
   Genes: OCA5_c27450 or MetaCyc_GJPZ_1572_MONOMER

12. L-Alanine:3-oxopropanoate aminotransferase, EC 2.6.1.18
   L-alanine zwitterion + (S)-methylmalonate semialdehyde ⇌ (S)-3-aminoisobutyric acid zwitterion + pyruvate  (intracellular)
   Genes: OCA5_c08870

13. L-3-amino-isobutanoate:2-oxoglutarate aminotransferase, EC 2.6.1.22
   2-oxoglutarate + (S)-3-aminoisobutyric acid zwitterion ⇌ L-glutamate + (S)-methylmalonate semialdehyde  (intracellular)
   Genes: MetaCyc_GJPZ_3292_MONOMER

14. L-Valine:2-oxoglutarate aminotransferase, EC 2.6.1.42, 2.6.1.6
   3-methyl-2-oxobutanoate + L-glutamate ⇌ L-valine zwitterion + 2-oxoglutarate  (intracellular)
   Genes: OCA5_c09060 or OCA5_c27500 or MetaCyc_GJPZ_906_MONOMER or MetaCyc_GJPZ_2750_MONOMER

15. L-Isoleucine:2-oxoglutarate aminotransferase, EC 2.6.1.42, 2.6.1.67
   2-oxoglutarate + L-isoleucine zwitterion ⇌ (S)-3-methyl-2-oxovalerate + L-glutamate  (intracellular)
   Genes: OCA5_c09060 or OCA5_c27500 or MetaCyc_GJPZ_906_MONOMER or MetaCyc_GJPZ_2750_MONOMER

16. L-Isoleucine:oxygen oxidoreductase (deaminating), EC 1.4.3.2
   H2O + L-isoleucine zwitterion + dioxygen ⇌ NH4(+) + hydrogen peroxide + (S)-3-methyl-2-oxovalerate  (intracellular)
   Genes: OCA5_c09060 or OCA5_c27500

17. L-leucine:NAD+ oxidoreductase (deaminating), EC 1.4.1.9
   H(+) + NADH(2-) + NH4(+) + 4-methyl-2-oxopentanoate ⇌ L-leucine zwitterion + H2O + NAD(+)  (intracellular)
   Genes: OCA5_c09060 or OCA5_c27500

18. L-Leucine:2-oxoglutarate aminotransferase, EC 2.6.1.42, 2.6.1.6, 2.6.1.67
   4-methyl-2-oxopentanoate + L-glutamate ⇌ L-leucine zwitterion + 2-oxoglutarate  (intracellular)
   Genes: OCA5_c09060 or OCA5_c27500 or MetaCyc_GJPZ_906_MONOMER or MetaCyc_GJPZ_2750_MONOMER

19. L-Valine:NAD+ oxidoreductase(deaminating), EC 1.4.1.23, 1.4.1.9
   H(+) + NADH(2-) + NH4(+) + 3-methyl-2-oxobutanoate ⇌ L-valine zwitterion + H2O + NAD(+)  (intracellular)
   Genes: OCA5_c09060 or OCA5_c27500

20. Methylmalonyl-CoA epimerase, EC 5.1.99.1
   (R)-methylmalonyl-CoA(5-) ⇌ (S)-methylmalonyl-CoA(5-)  (intracellular)
   Genes: OCA5_c20820

21. (S)-3-Hydroxyisobutyryl-CoA hydro-lyase, EC 4.2.1.17
   H2O + methacrylyl-CoA ⇌ (S)-3-hydroxyisobutyryl-CoA  (intracellular)
   Genes: OCA5_c27450